One subsystem of Path2Models BMID000000142055, a genome-scale metabolic model of Pseudomonas denitrificans ATCC 13867: 22 reactions and 20 genes.
The model assigns no subsystems; reactions are grouped by the KEGG pathway of their KEGG reaction, so a group may be only a fragment of its pathway. Arrows are two-way because the pipeline did not curate directions.

1. D-fructose-1,6-bisphosphate D-glyceraldehyde-3-phosphate-lyase (glycerone-phosphate-forming), EC 4.1.2.13
   D-fructofuranose 1,6-bisphosphate(4-) <-> D-glyceraldehyde 3-phosphate + glycerone phosphate  (intracellular)
   Genes: H681_22665

2. 2-dehydro-3-deoxy-D-gluconate-6-phosphate D-glyceraldehyde-3-phosphate-lyase, EC 4.1.2.-, 4.1.2.14
   pyruvate + D-glyceraldehyde 3-phosphate <-> 2-dehydro-3-deoxy-6-phosphonato-D-gluconate(3-)  (intracellular)
   Genes: H681_16775 or H681_16885

3. 6-Phospho-D-gluconate hydro-lyase(2-dehydro-3-deoxy-6-phospho-D-gluconate-forming), EC 4.2.1.12
   H2O + 2-dehydro-3-deoxy-6-phosphonato-D-gluconate(3-) <-> 6-phosphonatooxy-D-gluconate  (intracellular)
   Genes: H681_16915

4. 6-Phospho-D-glucono-1,5-lactone lactonohydrolase, EC 3.1.1.31
   H2O + 6-O-phosphono-D-glucono-1,5-lactone <-> H(+) + 6-phosphonatooxy-D-gluconate  (intracellular)
   Genes: H681_16890

5. ATP:D-Gluconate 6-phosphotransferase, EC 2.7.1.12
   H(+) + 6-phosphonatooxy-D-gluconate + ADP <-> ATP + D-gluconate  (intracellular)
   Genes: H681_13130

6. D-gluconate:NADP+ 2-oxidoreductase, EC 1.1.1.215
   H(+) + 2-dehydro-D-gluconate + NADPH <-> D-gluconate + NADP(+)  (intracellular)
   Genes: H681_19535

7. D-Gluconate:(acceptor) 2-oxidoreductase, EC 1.1.99.3
   H(+) + D-gluconate + FAD <-> H(+) + FADH2 + 2-dehydro-D-gluconate  (intracellular)
   Genes: H681_19535

8. D-glucose-6-phosphate:NADP+ 1-oxidoreductase, EC 1.1.1.49
   H(+) + 6-O-phosphono-D-glucono-1,5-lactone + NADPH <-> NADP(+) + beta-D-glucose 6-phosphate(2-)  (intracellular)
   Genes: H681_16895 or H681_24695

9. alpha-D-Glucose 6-phosphate ketol-isomerase, EC 5.1.3.15, 5.3.1.9
   alpha-D-glucose 6-phosphate(2-) <-> beta-D-glucose 6-phosphate(2-)  (intracellular)
   Genes: H681_20990 or H681_24440

10. 2-deoxy-D-ribose-5-phosphate acetaldehyde-lyase (D-glyceraldehyde-3-phosphate-forming), EC 4.1.2.4
   D-glyceraldehyde 3-phosphate + acetaldehyde <-> 2-deoxy-D-ribofuranose 5-phosphate(2-)  (intracellular)
   Genes: H681_03540

11. Sedoheptulose-7-phosphate:D-glyceraldehyde-3-phosphate glycolaldehyde transferase, EC 2.2.1.1
   sedoheptulose 7-phosphate(2-) + D-glyceraldehyde 3-phosphate <-> D-xylulose 5-phosphate(2-) + D-ribose 5-phosphate  (intracellular)
   Genes: H681_22685

12. ATP:D-ribose-5-phosphate diphosphotransferase, EC 2.7.6.1
   H(+) + AMP + 5-phosphoribosyl diphosphate <-> ATP + D-ribose 5-phosphate  (intracellular)
   Genes: H681_20660

13. D-ribose-5-phosphate aldose-ketose-isomerase, EC 5.3.1.20, 5.3.1.6
   D-ribulose 5-phosphate(2-) <-> D-ribose 5-phosphate  (intracellular)
   Genes: H681_23580

14. D-Ribose 1,5-phosphomutase, EC 5.4.2.2, 5.4.2.7
   alpha-D-ribose 1-phosphate(2-) <-> D-ribose 5-phosphate  (intracellular)
   Genes: H681_24190

15. D-Ribulose-5-phosphate 3-epimerase, EC 5.1.3.1
   D-xylulose 5-phosphate(2-) <-> D-ribulose 5-phosphate(2-)  (intracellular)
   Genes: H681_02575

16. D-Fructose 6-phosphate:D-glyceraldehyde-3-phosphate glycolaldehyde transferase, EC 2.2.1.1
   D-xylulose 5-phosphate(2-) + D-erythrose 4-phosphate(2-) <-> D-glyceraldehyde 3-phosphate + beta-D-fructofuranose 6-phosphate(2-)  (intracellular)
   Genes: H681_22685

17. sedoheptulose-7-phosphate:D-glyceraldehyde-3-phosphate glyceronetransferase, EC 2.2.1.2
   D-erythrose 4-phosphate(2-) + beta-D-fructofuranose 6-phosphate(2-) <-> sedoheptulose 7-phosphate(2-) + D-glyceraldehyde 3-phosphate  (intracellular)
   Genes: H681_15445

18. D-Fructose-1,6-bisphosphate 1-phosphohydrolase, EC 3.1.3.11
   H2O + D-fructofuranose 1,6-bisphosphate(4-) <-> beta-D-fructofuranose 6-phosphate(2-) + phosphate  (intracellular)
   Genes: H681_22935

19. alpha-D-Glucose 6-phosphate ketol-isomerase, EC 5.3.1.9
   beta-D-fructofuranose 6-phosphate(2-) <-> alpha-D-glucose 6-phosphate(2-)  (intracellular)
   Genes: H681_20990

20. ATP:D-fructose-6-phosphate 1-phosphotransferase, EC 2.7.1.11
   H(+) + D-fructofuranose 1,6-bisphosphate(4-) + ADP <-> ATP + beta-D-fructofuranose 6-phosphate(2-)  (intracellular)
   Genes: H681_22935

21. ADP:D-fructose-6-phosphate 1-phosphotransferase, EC 2.7.1.146
   H(+) + AMP + D-fructofuranose 1,6-bisphosphate(4-) <-> ADP + beta-D-fructofuranose 6-phosphate(2-)  (intracellular)
   Genes: H681_22935

22. ATP:ribose-1,5-bisphosphate phosphotransferase, EC 2.7.4.23
   5-phosphoribosyl diphosphate + ADP <-> ATP + alpha-D-ribose 1,5-bisphosphate  (intracellular)
   Genes: H681_08680

Genes: H681_22665, H681_22935, H681_20990, H681_24440, H681_08680, H681_16775, H681_16885, H681_03540, H681_20660, H681_22685, H681_23580, H681_02575, H681_16890, H681_16895, H681_24695, H681_16915, H681_13130, H681_15445, H681_24190, H681_19535

Subsystem: Pentose phosphate pathway